bin_38 (msysbio/microbetag): Murein Biosynthesis
Organism: an organism or community that the file does not name
12 reactions and 9 genes.
The model file names no subsystems; reactions are grouped by the subsystem or pathway that their identifiers have in BiGG, VMH, KEGG or MetaCyc, so a group may be only a fragment of its pathway.

1. Murein D,D-carboxypeptidase (murein5p3p) (periplasm) (MDDCP5pp), EC 3.4.16.4
   H2O + Two linked disacharide pentapeptide and tripeptide murein units (uncrosslinked, middle of chain) -> D-Alanine + Two linked disacharide tetrapeptide and tripeptide murein units (uncrosslinked, middle of chain)  (periplasm)
   Genes: scnpilot_p_inoc_scaffold_227_111696_112895__

2. Murein L,D-carboxypeptidase (murein4p3p) (periplasm) (MLDCP2Bpp), EC 3.4.17.13
   H2O + Two linked disacharide tetrapeptide and tripeptide murein units (uncrosslinked, middle of chain) -> D-Alanine + Two linked disacharide tripeptide murein units (uncrosslinked, middle of chain)  (periplasm)

3. Murein polymerizing transglycosylase (MPTG)
   2 Undecaprenyl-diphospho-N-acetylmuramoyl-(N-acetylglucosamine)-L-ala-D-glu-meso-2,6-diaminopimeloyl-D-ala-D-ala [cytosol] -> 2 H+ [cytosol] + Two linked disacharide pentapeptide murein units (uncrosslinked, middle of chain) [periplasm] + 2 Undecaprenyl diphosphate [cytosol]
   Genes: scnpilot_p_inoc_scaffold_24_458322_459929__ or scnpilot_p_inoc_scaffold_38_353907_356321__ or (scnpilot_p_inoc_scaffold_24_458322_459929__ and scnpilot_p_inoc_scaffold_38_353907_356321__) or (scnpilot_p_inoc_scaffold_24_458322_459929__ and scnpilot_p_inoc_scaffold_394_99509_100816__) or (scnpilot_p_inoc_scaffold_24_458322_459929__ and scnpilot_p_inoc_scaffold_24_549177_551582__ and scnpilot_p_inoc_scaffold_394_99509_100816__) or (scnpilot_p_inoc_scaffold_24_458322_459929__ and scnpilot_p_inoc_scaffold_38_107065_109506__ and scnpilot_p_inoc_scaffold_394_99509_100816__) or (scnpilot_p_inoc_scaffold_24_458322_459929__ and scnpilot_p_inoc_scaffold_38_308642_309403__ and scnpilot_p_inoc_scaffold_394_99509_100816__) or (scnpilot_p_inoc_scaffold_24_458322_459929__ and scnpilot_p_inoc_scaffold_38_353907_356321__ and scnpilot_p_inoc_scaffold_394_99509_100816__)

4. Murein crosslinking transpeptidase 1A:(A2pm->D-ala) (periplasm) (MCTP1App)
   Two linked disacharide pentapeptide murein units (uncrosslinked, middle of chain) -> D-Alanine + Two disacharide linked murein units, pentapeptide crosslinked tetrapeptide (A2pm->D-ala) (middle of chain)  (periplasm)
   Genes: scnpilot_p_inoc_scaffold_227_105691_107691__ or scnpilot_p_inoc_scaffold_24_549177_551582__ or scnpilot_p_inoc_scaffold_38_107065_109506__ or scnpilot_p_inoc_scaffold_394_93631_95490__

5. Murein D,D-carboxypeptidase (murein5px4p) (periplasm) (MDDCP1pp), EC 3.4.16.4
   H2O + Two disacharide linked murein units, pentapeptide crosslinked tetrapeptide (A2pm->D-ala) (middle of chain) -> D-Alanine + Two disacharide linked murein units, tetrapeptide corsslinked tetrapeptide (A2pm->D-ala) (middle of chain)  (periplasm)
   Genes: scnpilot_p_inoc_scaffold_227_111696_112895__

6. Murein crosslinking transpeptidase 1B:(A2pm->A2pm) (periplasm) (MCTP1Bpp)
   Two linked disacharide pentapeptide murein units (uncrosslinked, middle of chain) -> D-Alanyl-D-alanine + Two disacharide linked murein units, pentapeptide corsslinked tripeptide (A2pm->A2pm) (middle of chain)  (periplasm)
   Genes: scnpilot_p_inoc_scaffold_24_549177_551582__ or scnpilot_p_inoc_scaffold_38_107065_109506__

7. Murein D,D-carboxypeptidase (murein5p5p) (periplasm) (MDDCP3pp), EC 3.4.16.4
   H2O + Two linked disacharide pentapeptide murein units (uncrosslinked, middle of chain) -> D-Alanine + Two linked disacharide pentapeptide and tetrapeptide murein units (uncrosslinked, middle of chain)  (periplasm)
   Genes: scnpilot_p_inoc_scaffold_227_111696_112895__

8. Murein D,D-carboxypeptidase (murein5p4p) (periplasm) (MDDCP4pp), EC 3.4.16.4
   H2O + Two linked disacharide pentapeptide and tetrapeptide murein units (uncrosslinked, middle of chain) -> D-Alanine + Two linked disacharide tetrapeptide murein units (uncrosslinked, middle of chain)  (periplasm)
   Genes: scnpilot_p_inoc_scaffold_227_111696_112895__

9. Murein L,D-carboxypeptidase (murein4p4p) (periplasm) (MLDCP1Bpp), EC 3.4.17.13
   H2O + Two linked disacharide tetrapeptide murein units (uncrosslinked, middle of chain) -> D-Alanine + Two linked disacharide tetrapeptide and tripeptide murein units (uncrosslinked, middle of chain)  (periplasm)

10. Murein polymerizing transglycosylase 2 (three linked units) (MPTG2)
   Two linked disacharide pentapeptide murein units (uncrosslinked, middle of chain) [periplasm] + Undecaprenyl-diphospho-N-acetylmuramoyl-(N-acetylglucosamine)-L-ala-D-glu-meso-2,6-diaminopimeloyl-D-ala-D-ala [cytosol] -> H+ [cytosol] + Three linked disacharide pentapeptide murein units (uncrosslinked, middle of chain) [periplasm] + Undecaprenyl diphosphate [cytosol]
   Genes: scnpilot_p_inoc_scaffold_24_458322_459929__ or scnpilot_p_inoc_scaffold_38_353907_356321__ or (scnpilot_p_inoc_scaffold_24_458322_459929__ and scnpilot_p_inoc_scaffold_38_353907_356321__) or (scnpilot_p_inoc_scaffold_24_458322_459929__ and scnpilot_p_inoc_scaffold_394_99509_100816__) or (scnpilot_p_inoc_scaffold_24_458322_459929__ and scnpilot_p_inoc_scaffold_24_549177_551582__ and scnpilot_p_inoc_scaffold_394_99509_100816__) or (scnpilot_p_inoc_scaffold_24_458322_459929__ and scnpilot_p_inoc_scaffold_38_107065_109506__ and scnpilot_p_inoc_scaffold_394_99509_100816__) or (scnpilot_p_inoc_scaffold_24_458322_459929__ and scnpilot_p_inoc_scaffold_38_308642_309403__ and scnpilot_p_inoc_scaffold_394_99509_100816__) or (scnpilot_p_inoc_scaffold_24_458322_459929__ and scnpilot_p_inoc_scaffold_38_353907_356321__ and scnpilot_p_inoc_scaffold_394_99509_100816__)

11. Murein crosslinking transpeptidase 1A:(A2pm->D-ala) (periplasm) (MCTP2App)
   Three linked disacharide pentapeptide murein units (uncrosslinked, middle of chain) -> 2 D-Alanine + Three disacharide linked murein units (pentapeptide crosslinked tetrapeptide (A2pm->D-ala) tetrapeptide corsslinked tetrapeptide (A2pm->D-ala)) (middle of chain)  (periplasm)
   Genes: scnpilot_p_inoc_scaffold_227_105691_107691__ or scnpilot_p_inoc_scaffold_24_549177_551582__ or scnpilot_p_inoc_scaffold_38_107065_109506__ or scnpilot_p_inoc_scaffold_394_93631_95490__

12. Murein D,D-carboxypeptidase (murein5px4px4p) (periplasm) (MDDCP2pp), EC 3.4.16.4
   H2O + Three disacharide linked murein units (pentapeptide crosslinked tetrapeptide (A2pm->D-ala) tetrapeptide corsslinked tetrapeptide (A2pm->D-ala)) (middle of chain) -> D-Alanine + Three disacharide linked murein units (tetrapeptide crosslinked tetrapeptide (A2pm->D-ala) & tetrapeptide corsslinked tetrapeptide (A2pm->D-ala)) (middle of chain)  (periplasm)
   Genes: scnpilot_p_inoc_scaffold_227_111696_112895__